Path2Models BMID000000141579: Reactions with no subsystem (part 2 of 7)
Organism: Pseudomonas entomophila (strain L48)
888 reactions and 695 genes.

117. MNXR63220_i, EC 1.2.1.3
   H2O + fatty aldehyde + NAD(+) ⇌ H(+) + NADH(2-) + fatty acid anion  (intracellular)
   Genes: MetaCyc_GJB8_2735_MONOMER or MetaCyc_GJB8_2803_MONOMER or MetaCyc_GJB8_2825_MONOMER or MetaCyc_GJB8_5149_MONOMER

118. 1,2-Diacyl-sn-glycerol acylhydrolase (MNXR59385_i), EC 3.1.1.-, 3.1.1.3
   H2O + 1,2-diacyl-sn-glycerol ⇌ H(+) + 2-acylglycerol + fatty acid anion  (intracellular)

119. MNXR63184_i
   2-acylglycerol ⇌ a monoacylglycerol  (intracellular)

120. 3-Acylpyruvate acylhydrolase (MNXR14623_i), EC 3.7.1.5
   H2O + 3-acylpyruvate ⇌ H(+) + pyruvate + fatty acid anion  (intracellular)
   Genes: MetaCyc_GJB8_2462_MONOMER

121. Monocarboxylic acid amide amidohydrolase (MNXR35946_i), EC 3.5.1.4
   H2O + monocarboxylic acid amide ⇌ H(+) + NH4(+) + fatty acid anion  (intracellular)
   Genes: MetaCyc_GJB8_2731_MONOMER or MetaCyc_GJB8_1906_MONOMER or MetaCyc_GJB8_2045_MONOMER

122. Carboxylic-ester hydrolase (MNXR59173_i), EC 3.1.1.1
   H(+) + fatty acid anion + a primary alcohol ⇌ carboxylic ester + H2O  (intracellular)
   Genes: MetaCyc_GJB8_410_MONOMER or MetaCyc_GJB8_2482_MONOMER or MetaCyc_GJB8_4303_MONOMER

123. Acid:protein ligase (AMP-forming) (MNXR59249_i), EC 6.2.1.19
   ATP + fatty acid anion + protein polypeptide chain ⇌ diphosphate(3-) + AMP + an acyl-protein thioester  (intracellular)
   Genes: MetaCyc_GJB8_583_MONOMER

124. MNXR61603_i, EC 2.5.1.58
   Farnesyl diphosphate + peptidyl-cysteine ⇌ diphosphate(3-) + a farnesylated protein  (intracellular)
   Genes: MetaCyc_GJB8_4511_MONOMER

125. MNXR63932_i, EC 2.7.7.41
   H(+) + a 1,2-diacylglycerol-3-phosphate + CTP(3-) ⇌ diphosphate(3-) + a CDP-2,3,4-saturated-diacylglycerol  (intracellular)
   Genes: MetaCyc_GJB8_657_MONOMER or MetaCyc_GJB8_3998_MONOMER

126. MNXR20434_i, EC 2.7.7.42
   ATP + a glutamine synthase ⇌ diphosphate(3-) + adenylyl-glutamine synthase  (intracellular)
   Genes: MetaCyc_GJB8_4881_MONOMER

127. RXN66-483
   a 2-methyl branched 2,3,4-saturated fatty acid: + CoA + ATP ⇌ a 2-methyl branched 2,3,4-saturated fatty acyl-CoA: + diphosphate(3-) + AMP  (intracellular)
   Genes: MetaCyc_GJB8_2414_MONOMER or MetaCyc_GJB8_2610_MONOMER or MetaCyc_GJB8_3765_MONOMER or MetaCyc_GJB8_3766_MONOMER

128. MNXR2015_i, EC 6.2.1.3
   diphosphate(3-) + AMP + linoleoyl-CoA(4-) ⇌ CoA + linoleate + ATP  (intracellular)
   Genes: MetaCyc_GJB8_2414_MONOMER or MetaCyc_GJB8_2610_MONOMER or MetaCyc_GJB8_3765_MONOMER or MetaCyc_GJB8_3766_MONOMER

129. MNXR58323_i, EC 1.14.19.-, 1.14.19.6
   2 H2O + linoleate + an oxidized electron acceptor ⇌ AH2 + oleate + dioxygen  (intracellular)
   Genes: MetaCyc_GJB8_175_MONOMER or MetaCyc_GJB8_2638_MONOMER or MetaCyc_GJB8_5253_MONOMER

130. ammonia monooxygenase (MNXR61178_i), EC 1.14.99.39
   H2O + hydroxylamine + an oxidized electron acceptor ⇌ NH4(+) + AH2 + dioxygen  (intracellular)
   Genes: MetaCyc_GJB8_3146_MONOMER or MetaCyc_GJB8_4089_MONOMER

131. (R)-2-hydroxy-acid:acceptor 2-oxidoreductase (MNXR56597_i), EC 1.1.99.6
   pyruvate + AH2 ⇌ (R)-lactate + an oxidized electron acceptor  (intracellular)
   Genes: MetaCyc_GJB8_3570_MONOMER or MetaCyc_GJB8_3819_MONOMER

132. MNXR63436_i, EC 1.14.99.-
   AH2 + beta-zeacarotene + dioxygen ⇌ hydroxy-β-zeacarotene + H2O + an oxidized electron acceptor  (intracellular)
   Genes: MetaCyc_GJB8_2955_MONOMER

133. Isoquinoline:acceptor 1-oxidoreductase (hydroxylating) (MNXR56450_i), EC 1.3.99.16
   H2O + isoquinoline + an oxidized electron acceptor ⇌ AH2 + isoquinolin-1(2H)-one  (intracellular)
   Genes: MetaCyc_GJB8_2061_MONOMER or MetaCyc_GJB8_2062_MONOMER

134. MNXR63946_i
   H(+) + H2O + (Z)-3-aminoacrylate + an oxidized electron acceptor ⇌ AH2 + (Z)-3-aminoperacrylic acid  (intracellular)

135. MNXR62680_i, EC 1.3.99.-
   AH2 + (2E)-3-[(3aS,4S,5R,7aS)-5-hydroxy-7a-methyl-1-oxo-octahydro-1H-inden-4-yl]prop-2-enoyl-CoA ⇌ 5-hydroxy-3-[(3aS,4S,5R,7aS)-7a-methyl-1,5-dioxo-octahydro-1H-inden-4-yl]propanoyl-CoA + an oxidized electron acceptor  (intracellular)
   Genes: MetaCyc_GJB8_3362_MONOMER

136. MNXR22342_i, EC 1.1.1.145
   H(+) + NADPH + 3-[(3aS,4S,7aS)-7a-methyl-1,5-dioxo-octahydro-1H-inden-4-yl]propanoyl-CoA ⇌ 5-hydroxy-3-[(3aS,4S,5R,7aS)-7a-methyl-1,5-dioxo-octahydro-1H-inden-4-yl]propanoyl-CoA + NADP(+)  (intracellular)

137. MNXR22990_i, EC 1.3.1.34
   H(+) + NADPH + a trans-2,trans-4-dienoyl-CoA ⇌ a trans-2-enoyl-CoA + NADP(+)  (intracellular)
   Genes: MetaCyc_GJB8_1609_MONOMER

138. MNXR20333_i, EC 4.2.1.17, 4.2.1.74
   H2O + a trans-2-enoyl-CoA ⇌ a (3S)-3-hydroxyacyl-CoA  (intracellular)
   Genes: MetaCyc_GJB8_2657_MONOMER or MetaCyc_GJB8_2737_MONOMER or MetaCyc_GJB8_3361_MONOMER or MetaCyc_GJB8_1449_MONOMER or MetaCyc_GJB8_2071_MONOMER or MetaCyc_GJB8_2430_MONOMER or MetaCyc_GJB8_2643_MONOMER or MetaCyc_GJB8_2644_MONOMER or MetaCyc_GJB8_3211_MONOMER or MetaCyc_GJB8_4094_MONOMER

139. MNXR20609_i, EC 5.1.2.3
   a (3R)-3-hydroxyacyl-CoA ⇌ a (3S)-3-hydroxyacyl-CoA  (intracellular)
   Genes: MetaCyc_GJB8_3529_MONOMER

140. MNXR61444_i, EC 1.1.1.211, 1.1.1.35
   H(+) + NADH(2-) + 3-oxo-fatty acyl-CoA(4-) ⇌ a (3S)-3-hydroxyacyl-CoA + NAD(+)  (intracellular)
   Genes: MetaCyc_GJB8_3364_MONOMER or MetaCyc_GJB8_3529_MONOMER

141. L-Histidinol:NAD+ oxidoreductase (MNXR2968_i), EC 1.1.1.23
   3 H(+) + 2 NADH(2-) + L-histidine zwitterion ⇌ L-histidinol(1+) + H2O + 2 NAD(+)  (intracellular)
   Genes: hisD or MetaCyc_GJB8_1039_MONOMER

142. MNXR26379_i, EC 1.17.1.4
   2 H(+) + NADH(2-) + urate ⇌ 9H-xanthine + H2O + NAD(+)  (intracellular)
   Genes: MetaCyc_GJB8_1665_MONOMER or MetaCyc_GJB8_1666_MONOMER

143. RXN0-7024
   (-)-ureidoglycolate + NAD(+) ⇌ oxalurate + NADH(2-) + H(+)  (intracellular)
   Genes: MetaCyc_GJB8_2530_MONOMER

144. MNXR64148_i, EC 1.2.1.-
   H2O + fatty aldehyde + NAD(+) ⇌ 2 H(+) + NADH(2-) + a straight chain 2,3,4-saturated fatty acid  (intracellular)
   Genes: MetaCyc_GJB8_2735_MONOMER or MetaCyc_GJB8_2803_MONOMER or MetaCyc_GJB8_2825_MONOMER or MetaCyc_GJB8_5149_MONOMER

145. MNXR64149_i, EC 6.2.1.-
   diphosphate(3-) + AMP + a straight chain 2,3,4-saturated fatty acyl CoA ⇌ CoA + ATP + a straight chain 2,3,4-saturated fatty acid  (intracellular)
   Genes: MetaCyc_GJB8_2414_MONOMER or MetaCyc_GJB8_2610_MONOMER

146. MNXR20704_i, EC 1.2.1.3
   H2O + octanal + NAD(+) ⇌ 2 H(+) + NADH(2-) + octanoate  (intracellular)
   Genes: MetaCyc_GJB8_1928_MONOMER or MetaCyc_GJB8_2454_MONOMER or MetaCyc_GJB8_2657_MONOMER or MetaCyc_GJB8_2744_MONOMER or MetaCyc_GJB8_2947_MONOMER or MetaCyc_GJB8_5128_MONOMER or MetaCyc_GJB8_2735_MONOMER or MetaCyc_GJB8_2803_MONOMER or MetaCyc_GJB8_2825_MONOMER or MetaCyc_GJB8_5149_MONOMER

147. MNXR22348_i
   NADH(2-) + H2O ⇌ (6S)-6beta-hydroxy-1,4,5,6-tetrahydronicotinamide adenine dinucleotide  (intracellular)

148. MNXR61944_i, EC 2.3.1.86
   H(+) + NADH(2-) + acetyl-CoA(4-) + NADPH + malonyl-CoA ⇌ CoA + CO(2) + acyl-CoA + NADP(+) + NAD(+)  (intracellular)
   Genes: MetaCyc_GJB8_846_MONOMER or MetaCyc_GJB8_2820_MONOMER or MetaCyc_GJB8_3208_MONOMER

149. MNXR22988_i, EC 6.2.1.3
   diphosphate(3-) + AMP + acyl-CoA ⇌ CoA + ATP + oleate  (intracellular)
   Genes: MetaCyc_GJB8_2414_MONOMER or MetaCyc_GJB8_2610_MONOMER or MetaCyc_GJB8_3765_MONOMER or MetaCyc_GJB8_3766_MONOMER

150. MNXR2010_i, EC 6.2.1.3
   diphosphate(3-) + AMP + oleoyl-CoA(4-) ⇌ CoA + ATP + oleate  (intracellular)
   Genes: MetaCyc_GJB8_2414_MONOMER or MetaCyc_GJB8_2610_MONOMER or MetaCyc_GJB8_3765_MONOMER or MetaCyc_GJB8_3766_MONOMER

151. MNXR62631_i, EC 3.1.1.3
   H2O + a dietary all-trans-retinyl ester ⇌ oleate + all-trans-retinol  (intracellular)
   Genes: MetaCyc_GJB8_2081_MONOMER or MetaCyc_GJB8_3254_MONOMER or MetaCyc_GJB8_4658_MONOMER

152. MNXR22237_i, EC 3.1.1.1
   H2O + an all-trans-retinyl ester ⇌ oleate + all-trans-retinol  (intracellular)
   Genes: MetaCyc_GJB8_410_MONOMER or MetaCyc_GJB8_2482_MONOMER or MetaCyc_GJB8_4303_MONOMER

153. MNXR22038_i
   H(+) + a reduced hydrogenase 3 + CO(2) ⇌ an oxidized hydrogenase 3 + formate  (intracellular)
   Genes: MetaCyc_GJB8_1728_MONOMER

154. MNXR62576_i
   2 H(+) + a reduced hydrogenase 3 ⇌ an oxidized hydrogenase 3 + H2  (intracellular)

155. hydrogen:ferredoxin oxidoreductase (MNXR56779_i), EC 1.12.7.2, 1.12.99.-
   2 H(+) + reduced ferredoxin ⇌ oxidized ferredoxin + H2  (intracellular)

156. L-glutamate:ferredoxin oxidoreductase (deaminating) (MNXR61343_i), EC 1.4.7.1
   3 H(+) + NH4(+) + 2 reduced ferredoxin + 2-oxoglutarate ⇌ 2 oxidized ferredoxin + H2O + L-glutamate  (intracellular)
   Genes: MetaCyc_GJB8_239_MONOMER or MetaCyc_GJB8_1108_MONOMER

157. MNXR61480_i, EC 1.2.7.3
   CO(2) + 2 reduced ferredoxin + succinyl-CoA ⇌ CoA + 2 oxidized ferredoxin + 2-oxoglutarate  (intracellular)

158. MNXR24262_i, EC 1.1.3.-
   (R)-2-hydroxyglutarate + dioxygen ⇌ 2-oxoglutarate + hydrogen peroxide  (intracellular)
   Genes: MetaCyc_GJB8_1639_MONOMER

159. MNXR62712_i, EC 2.6.1.-
   H(+) + 2-oxoglutarate + an aminated amine donor ⇌ L-glutamate + a deaminated amine donor  (intracellular)

160. MNXR63637_i, EC 2.6.1.-
   H(+) + an aminated amine donor + vanillin ⇌ vanillylamine + a deaminated amine donor  (intracellular)
   Genes: MetaCyc_GJB8_961_MONOMER or MetaCyc_GJB8_2734_MONOMER or MetaCyc_GJB8_5028_MONOMER

161. MNXR63001_i
   L-glutamate + N-acetylglutaminylglutamine amide ⇌ L-glutamine zwitterion + N-acetylglutaminylglutamine  (intracellular)
   Genes: MetaCyc_GJB8_3809_MONOMER or MetaCyc_GJB8_5165_MONOMER

162. MNXR63000_i
   H(+) + CoA + H2O + N-acetylglutaminylglutamine ⇌ acetyl-CoA(4-) + 2 L-glutamine zwitterion  (intracellular)
   Genes: MetaCyc_GJB8_1378_MONOMER

163. MNXR63875_i, EC 6.4.1.2
   a biotinylated [BCCP dimer] + malonyl-CoA ⇌ a carboxylated-biotinylated [BCCP dimer] + acetyl-CoA(4-)  (intracellular)
   Genes: MetaCyc_GJB8_1594_MONOMER or MetaCyc_GJB8_3987_MONOMER or MetaCyc_GJB8_4615_MONOMER or MetaCyc_GJB8_4616_MONOMER or MetaCyc_GJB8_5217_MONOMER

164. MNXR24111_i, EC 2.3.1.12
   CoA + a [pyruvate dehydrogenase E2 protein] N6-S-acetyldihydrolipoyl-L-lysine ⇌ a [pyruvate dehydrogenase E2 protein] N6-dihydrolipoyl-L-lysine + acetyl-CoA(4-)  (intracellular)

165. MNXR24110_i, EC 1.8.1.4
   H(+) + NADH(2-) + a [pyruvate dehydrogenase E2 protein] N6-lipoyl-L-lysine ⇌ a [pyruvate dehydrogenase E2 protein] N6-dihydrolipoyl-L-lysine + NAD(+)  (intracellular)
   Genes: MetaCyc_GJB8_3448_MONOMER or MetaCyc_GJB8_3653_MONOMER or MetaCyc_GJB8_5239_MONOMER

166. RXN66-479
   phytenal: C20H38O + NAD(+) + H2O ⇌ phytenate: C20H37O2 + NADH(2-) + 2 H(+)  (intracellular)
   Genes: MetaCyc_GJB8_2735_MONOMER or MetaCyc_GJB8_2803_MONOMER or MetaCyc_GJB8_2825_MONOMER or MetaCyc_GJB8_5149_MONOMER

167. MNXR62414_i, EC 1.2.1.3
   2 H(+) + NADH(2-) + (2-trans-6-trans)-farnesoate ⇌ (2E,6E)-farnesal + H2O + NAD(+)  (intracellular)

168. MNXR64144_i, EC 1.2.1.-
   H2O + fatty aldehyde + NAD(+) ⇌ 2 H(+) + NADH(2-) + a 2,3,4-saturated fatty acid  (intracellular)

169. MNXR64197_i, EC 3.1.2.2
   H2O + a 2,3,4-saturated fatty acyl CoA ⇌ H(+) + CoA + a 2,3,4-saturated fatty acid  (intracellular)

170. MNXR61858_i, EC 6.2.1.3
   diphosphate(3-) + AMP + a 2,3,4-saturated fatty acyl CoA ⇌ CoA + ATP + a 2,3,4-saturated fatty acid  (intracellular)
   Genes: MetaCyc_GJB8_2414_MONOMER or MetaCyc_GJB8_2610_MONOMER or MetaCyc_GJB8_3765_MONOMER or MetaCyc_GJB8_3766_MONOMER

171. MNXR22349_i
   NADH(2-) + H2O ⇌ (6R)-6beta-hydroxy-1,4,5,6-tetrahydronicotinamide adenine dinucleotide  (intracellular)

172. MNXR24001_i, EC 1.2.1.3
   H2O + NAD(+) + 3-dimethylsulfoniopropionaldehyde ⇌ 2 H(+) + NADH(2-) + S,S-dimethyl-beta-propiothetin  (intracellular)
   Genes: MetaCyc_GJB8_2735_MONOMER or MetaCyc_GJB8_2803_MONOMER or MetaCyc_GJB8_2825_MONOMER or MetaCyc_GJB8_5149_MONOMER

173. MNXR22555_i, EC 1.2.1.3
   H2O + D-glyceraldehyde 3-phosphate + NAD(+) ⇌ 2 H(+) + NADH(2-) + 3-phospho-D-glycerate  (intracellular)
   Genes: MetaCyc_GJB8_2735_MONOMER or MetaCyc_GJB8_2803_MONOMER or MetaCyc_GJB8_2825_MONOMER or MetaCyc_GJB8_5149_MONOMER

174. MNXR61625_i
   CoA + 2-oxoglutarate + NAD(+) ⇌ NADH(2-) + CO(2) + succinyl-CoA  (intracellular)
   Genes: MetaCyc_GJB8_3448_MONOMER

175. MNXR64196_i, EC 2.3.1.117
   H2O + (S)-2,3,4,5-tetrahydrodipicolinate(2-) + succinyl-CoA ⇌ CoA + L-2-succinylamino-6-oxoheptanedioate(3-)  (intracellular)
   Genes: MetaCyc_GJB8_4010_MONOMER

176. MNXR61836_i, EC 2.3.1.37
   H(+) + glycine + succinyl-CoA ⇌ CoA + CO(2) + 5-aminolevulinate  (intracellular)
   Genes: MetaCyc_GJB8_4858_MONOMER

177. 1-Carboxyvinyl carboxyphosphonate phosphorylmutase (decarboxylating) (MNXR8335_i), EC 2.7.8.23
   H(+) + 1-carboxylatovinyl carboxylatophosphonate(3-) ⇌ CO(2) + 3-[hydroxy(oxido)phosphoranyl]pyruvate(2-)  (intracellular)
   Genes: MetaCyc_GJB8_1195_MONOMER or MetaCyc_GJB8_4137_MONOMER

178. MNXR63219_i
   H(+) + a 2(R)-hydroperoxy fatty acid ⇌ CO(2) + H2O + fatty aldehyde  (intracellular)

179. MNXR23555_i
   H(+) + H2O + dioxygen + L-phenylalanine ⇌ CO(2) + NH4(+) + hydrogen peroxide + phenylacetaldehyde  (intracellular)
   Genes: MetaCyc_GJB8_920_MONOMER

180. R03758 (MNXR731_i), EC 1.1.1.103
   2 H(+) + L-2-amino-3-oxobutanoate ⇌ ammonioacetone + CO(2)  (intracellular)

181. MNXR20389_i, EC 1.4.4.2
   glycine + a [glycine-cleavage complex H protein] N6-lipoyl-L-lysine ⇌ a [glycine-cleavage complex H protein] N6-aminomethyldihydrolipoyl-L-lysine + CO(2)  (intracellular)
   Genes: MetaCyc_GJB8_4214_MONOMER or MetaCyc_GJB8_5038_MONOMER

182. MNXR20390_i, EC 2.1.2.10
   a [glycine-cleavage complex H protein] N6-aminomethyldihydrolipoyl-L-lysine + (6S)-5,6,7,8-tetrahydrofolate ⇌ a [glycine-cleavage complex H protein] N6-dihydrolipoyl-L-lysine + NH4(+) + (6R)-5,10-methylenetetrahydrofolate  (intracellular)
   Genes: MetaCyc_GJB8_4216_MONOMER or MetaCyc_GJB8_5040_MONOMER

183. MNXR23378_i, EC 1.8.1.4
   H(+) + NADH(2-) + a [glycine-cleavage complex H protein] N6-lipoyl-L-lysine ⇌ a [glycine-cleavage complex H protein] N6-dihydrolipoyl-L-lysine + NAD(+)  (intracellular)

184. MNXR22908_i, EC 1.1.1.1
   H(+) + NADH(2-) + 2-methylbutanal ⇌ 2-methylbutan-1-ol + NAD(+)  (intracellular)
   Genes: MetaCyc_GJB8_2545_MONOMER or MetaCyc_GJB8_2806_MONOMER or MetaCyc_GJB8_3979_MONOMER

185. MNXR22890_i, EC 1.1.1.1
   H(+) + NADH(2-) + isobutyraldehyde ⇌ isobutanol + NAD(+)  (intracellular)
   Genes: MetaCyc_GJB8_2545_MONOMER or MetaCyc_GJB8_2806_MONOMER or MetaCyc_GJB8_3979_MONOMER

186. MNXR22689_i, EC 1.1.1.1
   H(+) + NADH(2-) + 3-indoleglycolaldehyde ⇌ NAD(+) + indole-3-glycol  (intracellular)
   Genes: MetaCyc_GJB8_2545_MONOMER or MetaCyc_GJB8_2806_MONOMER or MetaCyc_GJB8_3979_MONOMER

187. MNXR21032_i, EC 1.1.1.1
   H(+) + NADH(2-) + (5-hydroxyindol-3-yl)acetaldehyde ⇌ NAD(+) + 5-hydroxytryptophol  (intracellular)
   Genes: MetaCyc_GJB8_2545_MONOMER or MetaCyc_GJB8_2806_MONOMER or MetaCyc_GJB8_3979_MONOMER

188. MNXR21033_i, EC 2.8.2.1
   H(+) + 5-hydroxytryptophol sulfate + adenosine 3',5'-bisphosphate ⇌ 3'-phosphoadenosine-5'-phosphosulfate + 5-hydroxytryptophol  (intracellular)
   Genes: MetaCyc_GJB8_170_MONOMER

189. MNXR62275_i, EC 2.8.2.1
   H(+) + 6-sulfatoxymelatonin + adenosine 3',5'-bisphosphate ⇌ 3'-phosphoadenosine-5'-phosphosulfate + 6-hydroxymelatonin  (intracellular)
   Genes: MetaCyc_GJB8_170_MONOMER

190. MNXR20941_i, EC 2.8.2.1
   H(+) + adenosine 3',5'-bisphosphate + thyroxine sulfate(1-) ⇌ 3'-phosphoadenosine-5'-phosphosulfate + thyroxine  (intracellular)
   Genes: MetaCyc_GJB8_170_MONOMER

191. MNXR1767_i, EC 2.8.2.1
   H(+) + dopamine 3-O-sulfate + adenosine 3',5'-bisphosphate ⇌ dopamine + 3'-phosphoadenosine-5'-phosphosulfate  (intracellular)
   Genes: MetaCyc_GJB8_170_MONOMER

192. MNXR21030_i, EC 2.8.2.1
   H(+) + serotonin O-sulfate + adenosine 3',5'-bisphosphate ⇌ serotonin + 3'-phosphoadenosine-5'-phosphosulfate  (intracellular)
   Genes: MetaCyc_GJB8_170_MONOMER

193. MNXR62276_i, EC 2.8.2.1
   H(+) + N-acetyl-serotonin sulfate + adenosine 3',5'-bisphosphate ⇌ 3'-phosphoadenosine-5'-phosphosulfate + N-acetylserotonin  (intracellular)
   Genes: MetaCyc_GJB8_170_MONOMER

194. MNXR21195_i, EC 1.14.14.1
   H2O + an oxidized flavoprotein + formaldehyde + N-acetylserotonin ⇌ melatonin + a reduced flavoprotein + dioxygen  (intracellular)
   Genes: MetaCyc_GJB8_2044_MONOMER

195. MNXR64122_i, EC 1.14.14.1
   5'-hydroxycotinine + H2O + an oxidized flavoprotein ⇌ a reduced flavoprotein + dioxygen + (-)-cotinine  (intracellular)
   Genes: MetaCyc_GJB8_2044_MONOMER

196. MNXR23496_i, EC 1.14.14.1
   H2O + an oxidized flavoprotein + 3,4-dihydroxybenzaldehyde ⇌ a reduced flavoprotein + dioxygen + 4-hydroxybenzaldehyde  (intracellular)
   Genes: MetaCyc_GJB8_2044_MONOMER

197. MNXR23379_i, EC 1.14.14.1
   hydroxyacetone + H2O + an oxidized flavoprotein ⇌ a reduced flavoprotein + acetone + dioxygen  (intracellular)
   Genes: MetaCyc_GJB8_2044_MONOMER

198. MNXR64127_i, EC 1.14.14.1
   N'-hydroxymethyl-norcotinine + H2O + an oxidized flavoprotein ⇌ a reduced flavoprotein + dioxygen + (-)-cotinine  (intracellular)
   Genes: MetaCyc_GJB8_2044_MONOMER

199. MNXR64120_i, EC 1.14.14.1
   H2O + an oxidized flavoprotein + trans-3-hydroxycotinine ⇌ a reduced flavoprotein + dioxygen + (-)-cotinine  (intracellular)
   Genes: MetaCyc_GJB8_2044_MONOMER

200. MNXR24636_i, EC 1.14.14.1
   H2O + an oxidized flavoprotein + 2'-hydroxynicotine ⇌ (S)-nicotine + a reduced flavoprotein + dioxygen  (intracellular)
   Genes: MetaCyc_GJB8_2044_MONOMER

201. MNXR24689_i, EC 1.14.14.1
   (S)-nicotine + a reduced flavoprotein ⇌ nicotine-Δ1'5'-iminium ion + an oxidized flavoprotein  (intracellular)
   Genes: MetaCyc_GJB8_2044_MONOMER

202. MNXR64130_i, EC 1.14.14.1
   hydroxybupropion + H2O + an oxidized flavoprotein ⇌ a reduced flavoprotein + dioxygen + bupropion  (intracellular)
   Genes: MetaCyc_GJB8_2044_MONOMER

203. alkane,reduced-flavoprotein:oxygen oxidoreductase (RH-hydroxylating) (MNXR59606_i), EC 1.14.14.1
   H2O + an oxidized flavoprotein + a primary alcohol ⇌ a reduced flavoprotein + A + dioxygen  (intracellular)
   Genes: MetaCyc_GJB8_5248_MONOMER or MetaCyc_GJB8_2044_MONOMER

204. MNXR62772_i, EC 1.14.14.1
   D-mannopyranose + H2O + an oxidized flavoprotein ⇌ a reduced flavoprotein + 1,5-anhydro-D-mannitol + dioxygen  (intracellular)
   Genes: MetaCyc_GJB8_2044_MONOMER

205. 1,5-anhydro-D-mannitol:NADP+ oxidoreductase (MNXR8784_i), EC 1.1.1.292
   H(+) + 1,5-anhydro-D-fructose + NADPH ⇌ 1,5-anhydro-D-mannitol + NADP(+)  (intracellular)

206. MNXR22202_i, EC 1.3.1.34
   NADPH + a trans-2,trans-4-dienoyl-CoA ⇌ NADP(+) + a trans-3-enoyl-CoA  (intracellular)
   Genes: MetaCyc_GJB8_1609_MONOMER

207. MNXR22954_i, EC 1.3.1.34
   H(+) + NADP(+) + a trans-3-enoyl-CoA ⇌ a 2-trans-4-cis-dienoyl-CoA + NADPH  (intracellular)
   Genes: MetaCyc_GJB8_1609_MONOMER

208. MNXR62701_i
   H(+) + NADPH + selenodiglutathione(2-) ⇌ H(+) + NADP(+) + glutathione + glutathioselenol(1-)  (intracellular)

209. MNXR62703_i
   H(+) + NADPH + glutathioselenol(1-) ⇌ NADP(+) + glutathione + hydrogen selenide  (intracellular)

210. MNXR62674_i, EC 1.8.4.9
   3 H(+) + selenous acid + AMP + glutathione disulfide(2-) ⇌ 2 H(+) + adenosine 5'-phosphoselenate + 2 glutathione  (intracellular)

211. MNXR63158_i, EC 2.5.1.18
   glutathione + 4-hydroxynon-2-enal ⇌ 4-hydroxy-2-nonenal-glutathione conjugate  (intracellular)
   Genes: MetaCyc_GJB8_1625_MONOMER or MetaCyc_GJB8_1907_MONOMER or MetaCyc_GJB8_2591_MONOMER or MetaCyc_GJB8_4252_MONOMER or MetaCyc_GJB8_5084_MONOMER or MetaCyc_GJB8_1242_MONOMER or MetaCyc_GJB8_1425_MONOMER or MetaCyc_GJB8_1500_MONOMER or MetaCyc_GJB8_2132_MONOMER or MetaCyc_GJB8_2862_MONOMER or MetaCyc_GJB8_3288_MONOMER or MetaCyc_GJB8_4886_MONOMER

212. MNXR20437_i, EC 2.5.1.18
   glutathione + RX ⇌ HX + a glutathione-toxin conjugate  (intracellular)
   Genes: MetaCyc_GJB8_1625_MONOMER or MetaCyc_GJB8_1907_MONOMER or MetaCyc_GJB8_2591_MONOMER or MetaCyc_GJB8_4252_MONOMER or MetaCyc_GJB8_5084_MONOMER or MetaCyc_GJB8_1242_MONOMER or MetaCyc_GJB8_1425_MONOMER or MetaCyc_GJB8_1500_MONOMER or MetaCyc_GJB8_2132_MONOMER or MetaCyc_GJB8_2862_MONOMER or MetaCyc_GJB8_3288_MONOMER or MetaCyc_GJB8_4886_MONOMER

213. MNXR61974_i, EC 2.5.1.18
   H(+) + 2,4-dinitrophenyl-S-glutathione + Cl(-) ⇌ 1-chloro-2,4-dinitrobenzene + glutathione  (intracellular)
   Genes: MetaCyc_GJB8_1625_MONOMER or MetaCyc_GJB8_1907_MONOMER or MetaCyc_GJB8_2591_MONOMER or MetaCyc_GJB8_4252_MONOMER or MetaCyc_GJB8_5084_MONOMER or MetaCyc_GJB8_1242_MONOMER or MetaCyc_GJB8_1425_MONOMER or MetaCyc_GJB8_1500_MONOMER or MetaCyc_GJB8_2132_MONOMER or MetaCyc_GJB8_2862_MONOMER or MetaCyc_GJB8_3288_MONOMER or MetaCyc_GJB8_4886_MONOMER

214. MNXR20655_i, EC 1.8.4.-
   2 glutathione + an oxidized glutaredoxin ⇌ glutathione disulfide(2-) + a reduced glutaredoxin  (intracellular)

215. MNXR24028_i, EC 1.20.4.1
   H2O + arsenite(1-) + an oxidized glutaredoxin ⇌ a reduced glutaredoxin + arsenate(2-)  (intracellular)
   Genes: MetaCyc_GJB8_3135_MONOMER or MetaCyc_GJB8_1269_MONOMER

216. MNXR23659_i, EC 2.3.2.2
   hypoglycin A + glutathione ⇌ hypoglycin B + L-cysteinylglycine  (intracellular)
   Genes: MetaCyc_GJB8_260_MONOMER or MetaCyc_GJB8_668_MONOMER

217. S-(2-Hydroxyacyl)glutathione hydrolase (MNXR59599_i), EC 3.1.2.6
   H2O + S-(2-hydroxyacyl)glutathione ⇌ glutathione + 2-hydroxy carboxylate  (intracellular)
   Genes: MetaCyc_GJB8_3377_MONOMER

218. MNXR20300_i, EC 1.3.1.34
   H(+) + trans-Δ2, cis-Δ4-decadienoyl-CoA + NADPH ⇌ NADP(+) + trans-dec-2-enoyl-CoA  (intracellular)
   Genes: MetaCyc_GJB8_1609_MONOMER

219. primary_alcohol:NADP+ oxidoreductase (MNXR14636_i), EC 1.1.1.2, 1.1.1.71
   H(+) + aldehyde + NADPH ⇌ NADP(+) + a primary alcohol  (intracellular)
   Genes: MetaCyc_GJB8_678_MONOMER or MetaCyc_GJB8_1343_MONOMER or MetaCyc_GJB8_1418_MONOMER or MetaCyc_GJB8_2545_MONOMER or MetaCyc_GJB8_2589_MONOMER or MetaCyc_GJB8_5057_MONOMER

220. Glycerophosphodiester glycerophosphohydrolase (MNXR59196_i), EC 3.1.4.46
   H2O + glycerol 1-phosphodiester ⇌ H(+) + sn-glycerol 3-phosphate(2-) + a primary alcohol  (intracellular)
   Genes: MetaCyc_GJB8_3512_MONOMER or MetaCyc_GJB8_4111_MONOMER

221. phosphate-monoester phosphohydrolase (MNXR56440_i), EC 3.1.3.1, 3.1.3.2
   a primary alcohol + phosphate ⇌ phosphate monoester (0) + H2O  (intracellular)
   Genes: MetaCyc_GJB8_3975_MONOMER

222. MNXR61450_i, EC 1.11.1.15
   [protein]-disulfide + H2O + a primary alcohol ⇌ alkyl hydroperoxide + 2 peptidyl-cysteine  (intracellular)
   Genes: MetaCyc_GJB8_2177_MONOMER or MetaCyc_GJB8_2178_MONOMER

223. MNXR63926_i, EC 1.11.1.15
   thioredoxin + alkyl hydroperoxide ⇌ thioredoxin disulfide + H2O + a primary alcohol  (intracellular)
   Genes: MetaCyc_GJB8_2533_MONOMER or MetaCyc_GJB8_2177_MONOMER or MetaCyc_GJB8_2178_MONOMER

224. MNXR37387_i, EC 1.1.2.8
   a primary alcohol + 2 an oxidized cytochrome c550 ⇌ aldehyde + 2 a reduced cytochrome c550  (intracellular)
   Genes: MetaCyc_GJB8_2545_MONOMER

225. alcohol:azurin oxidoreductase (MNXR37389_i), EC 1.1.9.1
   a primary alcohol + an oxidized azurin ⇌ aldehyde + a reduced azurin  (intracellular)
   Genes: MetaCyc_GJB8_2545_MONOMER

226. MNXR37386_i, EC 1.1.2.7
   2 an oxidized cytochrome cL + a primary alcohol ⇌ 2 a reduced cytochrome cL + aldehyde  (intracellular)
   Genes: MetaCyc_GJB8_2545_MONOMER

227. MNXR61871_i, EC 1.4.2.-
   H2O + an alkylamine + an oxidized cytochrome c550 ⇌ NH4(+) + aldehyde + a reduced cytochrome c550  (intracellular)
   Genes: MetaCyc_GJB8_2422_MONOMER or MetaCyc_GJB8_2425_MONOMER

228. MNXR63782_i, EC 1.4.3.4
   H2O + dioxygen + monoamine ⇌ hydrogen peroxide + aldehyde + an alkylamine  (intracellular)
   Genes: MetaCyc_GJB8_2008_MONOMER

229. RCH2NH2:oxygen oxidoreductase(deaminating)(flavin-containing) (MNXR56686_i), EC 1.4.3.10, 1.4.3.12, 1.4.3.21, 1.4.3.22, 1.4.3.4, 1.4.3.5, 1.4.3.8
   H2O + dioxygen + an alkylamine ⇌ H(+) + NH4(+) + hydrogen peroxide + aldehyde  (intracellular)
   Genes: MetaCyc_GJB8_2008_MONOMER

230. 2-oxo-acid carboxy-lyase (aldehyde-forming) (MNXR14641_i), EC 4.1.1.1
   H(+) + a 2-oxocarboxylate ⇌ CO(2) + aldehyde  (intracellular)
   Genes: MetaCyc_GJB8_1949_MONOMER

231. MNXR62388_i, EC 2.3.1.180
   a 3-oxo-glutaryl-[acp] methyl ester + CoA + CO(2) ⇌ a malonyl-[acp] + malonyl-CoA methyl ester  (intracellular)

232. MNXR62017_i, EC 2.3.1.39
   H(+) + holo-[acyl-carrier protein] + malonyl-CoA ⇌ CoA + a malonyl-[acp]  (intracellular)
   Genes: MetaCyc_GJB8_846_MONOMER or MetaCyc_GJB8_1521_MONOMER or MetaCyc_GJB8_2820_MONOMER or MetaCyc_GJB8_3208_MONOMER

233. MNXR37931_i
   a cis-Δ3-decenoyl-[acp] + a malonyl-[acp] ⇌ a 3-oxo-cis-Δ5-dodecenoyl-[acp] + CO(2) + holo-[acyl-carrier protein]  (intracellular)

234. MNXR24130_i, EC 1.1.1.100
   H(+) + a 3-oxo-cis-Δ5-dodecenoyl-[acp] + NADPH ⇌ a 3R-hydroxy cis Δ5-dodecenoyl-[acp] + NADP(+)  (intracellular)
   Genes: MetaCyc_GJB8_316_MONOMER or MetaCyc_GJB8_621_MONOMER or MetaCyc_GJB8_1460_MONOMER or MetaCyc_GJB8_1522_MONOMER

235. MNXR24131_i, EC 4.2.1.59
   a trans-Δ3-cis-Δ5-dodecenoyl-[acp] + H2O ⇌ a 3R-hydroxy cis Δ5-dodecenoyl-[acp]  (intracellular)

236. 2-dehydro-D-gluconate:NADP+ 2-oxidoreductase (MNXR1609_i), EC 1.1.1.274
   H(+) + NADPH + 2,5-didehydro-D-gluconate ⇌ NADP(+) + 2-dehydro-D-gluconate  (intracellular)
   Genes: MetaCyc_GJB8_3235_MONOMER

237. MNXR62759_i
   H(+) + NADPH + 5-dehydro-4-deoxy-D-glucuronate ⇌ 2-dehydro-3-deoxy-D-gluconate + NADP(+)  (intracellular)

238. MNXR63284_i, EC 1.1.1.36
   H(+) + NADPH + acetoacetyl-CoA ⇌ (R)-3-hydroxybutanoyl-CoA(4-) + NADP(+)  (intracellular)
   Genes: MetaCyc_GJB8_3364_MONOMER

239. MNXR23861_i, EC 1.1.1.100
   H(+) + NADPH + an acetoacetyl-[acp] ⇌ NADP(+) + a (R)-3-hydroxybutanoyl-[acp]  (intracellular)
   Genes: MetaCyc_GJB8_316_MONOMER or MetaCyc_GJB8_621_MONOMER or MetaCyc_GJB8_846_MONOMER or MetaCyc_GJB8_1460_MONOMER or MetaCyc_GJB8_1522_MONOMER or MetaCyc_GJB8_2820_MONOMER or MetaCyc_GJB8_3208_MONOMER

240. MNXR20006_i, EC 4.2.1.59
   H2O + a crotonyl-[acp] ⇌ a (R)-3-hydroxybutanoyl-[acp]  (intracellular)
   Genes: MetaCyc_GJB8_846_MONOMER or MetaCyc_GJB8_2820_MONOMER or MetaCyc_GJB8_3208_MONOMER

241. MNXR62131_i, EC 2.3.1.184
   H(+) + 5'-S-methyl-5'-thioadenosine + HAI-1 + holo-[acyl-carrier protein] ⇌ S-adenosyl-L-methionine + a (R)-3-hydroxybutanoyl-[acp]  (intracellular)
   Genes: MetaCyc_GJB8_12_MONOMER